Fatty Acid Degradation in Parageobacillus toebii
Subsystem of Parageobacillus_toebii_MAG_03__testmultiplegenomes_RAST_fbamodel_SEED_model (TheMEMOLab/SalmonMicrobialGenomeAtlas_SMGA), a genome-scale metabolic model of Parageobacillus toebii. It holds 11 reactions and 18 genes.
The model file names no subsystems; reactions are grouped by the subsystem or pathway that their identifiers have in BiGG, VMH, KEGG or MetaCyc, so a group may be only a fragment of its pathway.

1. Acetyl-CoA:acetyl-CoA C-acetyltransferase (rxn00178_c0), EC 2.3.1.9
   2 Acetyl-CoA -> CoA + Acetoacetyl-CoA  (cytosol_0)
   Genes: (Parageobacillus_toebii_MAG_03__testmultiplegenomes.RAST.CDS.1828 or Parageobacillus_toebii_MAG_03__testmultiplegenomes.RAST.CDS.3043 or Parageobacillus_toebii_MAG_03__testmultiplegenomes.RAST.CDS.1219) or (Parageobacillus_toebii_MAG_03__testmultiplegenomes.RAST.CDS.3043 or Parageobacillus_toebii_MAG_03__testmultiplegenomes.RAST.CDS.1219)

2. (S)-3-Hydroxybutanoyl-CoA:NAD+ oxidoreductase (rxn01451_c0), EC 1.1.1.211, 1.1.1.35
   NAD + (S)-3-Hydroxybutyryl-CoA <-> NADH + H+ + Acetoacetyl-CoA  (cytosol_0)
   Genes: (Parageobacillus_toebii_MAG_03__testmultiplegenomes.RAST.CDS.3042 or Parageobacillus_toebii_MAG_03__testmultiplegenomes.RAST.CDS.1224 or Parageobacillus_toebii_MAG_03__testmultiplegenomes.RAST.CDS.1301) or (Parageobacillus_toebii_MAG_03__testmultiplegenomes.RAST.CDS.3017 or Parageobacillus_toebii_MAG_03__testmultiplegenomes.RAST.CDS.1140 or Parageobacillus_toebii_MAG_03__testmultiplegenomes.RAST.CDS.1957 or Parageobacillus_toebii_MAG_03__testmultiplegenomes.RAST.CDS.3018 or Parageobacillus_toebii_MAG_03__testmultiplegenomes.RAST.CDS.1715) or Parageobacillus_toebii_MAG_03__testmultiplegenomes.RAST.CDS.2594

3. (S)-3-Hydroxybutanoyl-CoA hydro-lyase (rxn02167_c0), EC 4.2.1.-, 4.2.1.17, 4.2.1.55
   (S)-3-Hydroxybutyryl-CoA -> H2O + Crotonyl-CoA  (cytosol_0)
   Genes: Parageobacillus_toebii_MAG_03__testmultiplegenomes.RAST.CDS.3017 or Parageobacillus_toebii_MAG_03__testmultiplegenomes.RAST.CDS.1140 or Parageobacillus_toebii_MAG_03__testmultiplegenomes.RAST.CDS.1957 or Parageobacillus_toebii_MAG_03__testmultiplegenomes.RAST.CDS.1715 or Parageobacillus_toebii_MAG_03__testmultiplegenomes.RAST.CDS.3018

4. Butanoyl-CoA:oxygen 2-oxidoreductase (rxn00872_c0), EC 1.3.3.6, 1.3.8.1, 1.3.99.-
   Crotonyl-CoA + FADH2 -> FAD + H+ + Butyryl-CoA  (cytosol_0)
   Genes: (Parageobacillus_toebii_MAG_03__testmultiplegenomes.RAST.CDS.1826 or Parageobacillus_toebii_MAG_03__testmultiplegenomes.RAST.CDS.1825) or (Parageobacillus_toebii_MAG_03__testmultiplegenomes.RAST.CDS.1227 or Parageobacillus_toebii_MAG_03__testmultiplegenomes.RAST.CDS.2143 or Parageobacillus_toebii_MAG_03__testmultiplegenomes.RAST.CDS.1476 or Parageobacillus_toebii_MAG_03__testmultiplegenomes.RAST.CDS.1304)

5. Octanoyl-CoA:oxygen 2-oxidoreductase (rxn02679_c0), EC 1.3.3.6, 1.3.99.-, 1.3.99.13
   FAD + H+ + Octanoyl-CoA <-> FADH2 + (2E)-Octenoyl-CoA  (cytosol_0)
   Genes: (Parageobacillus_toebii_MAG_03__testmultiplegenomes.RAST.CDS.1826 or Parageobacillus_toebii_MAG_03__testmultiplegenomes.RAST.CDS.1825) or (Parageobacillus_toebii_MAG_03__testmultiplegenomes.RAST.CDS.2143 or Parageobacillus_toebii_MAG_03__testmultiplegenomes.RAST.CDS.1227 or Parageobacillus_toebii_MAG_03__testmultiplegenomes.RAST.CDS.1304 or Parageobacillus_toebii_MAG_03__testmultiplegenomes.RAST.CDS.1476)

6. Lauroyl-CoA:(acceptor) 2,3-oxidoreductase (rxn02720_c0), EC 1.3.3.6, 1.3.99.-, 1.3.99.13
   FAD + H+ + Lauroyl-CoA <-> FADH2 + (2E)-Dodecenoyl-CoA  (cytosol_0)
   Genes: (Parageobacillus_toebii_MAG_03__testmultiplegenomes.RAST.CDS.1825 or Parageobacillus_toebii_MAG_03__testmultiplegenomes.RAST.CDS.1826) or (Parageobacillus_toebii_MAG_03__testmultiplegenomes.RAST.CDS.1304 or Parageobacillus_toebii_MAG_03__testmultiplegenomes.RAST.CDS.1476 or Parageobacillus_toebii_MAG_03__testmultiplegenomes.RAST.CDS.1227 or Parageobacillus_toebii_MAG_03__testmultiplegenomes.RAST.CDS.2143)

7. Decanoyl-CoA:(acceptor) 2,3-oxidoreductase (rxn03253_c0), EC 1.3.3.6, 1.3.99.-, 1.3.99.13
   FAD + H+ + Decanoyl-CoA <-> FADH2 + (2E)-Decenoyl-CoA  (cytosol_0)
   Genes: (Parageobacillus_toebii_MAG_03__testmultiplegenomes.RAST.CDS.1826 or Parageobacillus_toebii_MAG_03__testmultiplegenomes.RAST.CDS.1825) or (Parageobacillus_toebii_MAG_03__testmultiplegenomes.RAST.CDS.1476 or Parageobacillus_toebii_MAG_03__testmultiplegenomes.RAST.CDS.1304 or Parageobacillus_toebii_MAG_03__testmultiplegenomes.RAST.CDS.2143 or Parageobacillus_toebii_MAG_03__testmultiplegenomes.RAST.CDS.1227)

8. Glutaryl-CoA:(acceptor) 2,3-oxidoreductase (decarboxylating) (rxn01802_c0), EC 1.3.99.7
   FAD + H+ + Glutaryl-CoA -> CO2 + Crotonyl-CoA + FADH2  (cytosol_0)
   Genes: Parageobacillus_toebii_MAG_03__testmultiplegenomes.RAST.CDS.1227 or Parageobacillus_toebii_MAG_03__testmultiplegenomes.RAST.CDS.2143 or Parageobacillus_toebii_MAG_03__testmultiplegenomes.RAST.CDS.1304 or Parageobacillus_toebii_MAG_03__testmultiplegenomes.RAST.CDS.1476

9. Tetradecanoyl-CoA:(acceptor) 2,3-oxidoreductase (rxn02803_c0), EC 1.3.3.6, 1.3.99.-, 1.3.99.13
   FAD + H+ + Myristoyl-CoA <-> FADH2 + (2E)-Tetradecenoyl-CoA  (cytosol_0)
   Genes: Parageobacillus_toebii_MAG_03__testmultiplegenomes.RAST.CDS.1227 or Parageobacillus_toebii_MAG_03__testmultiplegenomes.RAST.CDS.2143 or Parageobacillus_toebii_MAG_03__testmultiplegenomes.RAST.CDS.1304 or Parageobacillus_toebii_MAG_03__testmultiplegenomes.RAST.CDS.1476

10. Palmitoyl-CoA:oxygen 2-oxidoreductase (rxn00946_c0), EC 1.3.3.6, 1.3.8.9, 1.3.99.-
   FAD + H+ + Palmitoyl-CoA <-> FADH2 + (2E)-Hexadecenoyl-CoA  (cytosol_0)
   Genes: (Parageobacillus_toebii_MAG_03__testmultiplegenomes.RAST.CDS.1825 or Parageobacillus_toebii_MAG_03__testmultiplegenomes.RAST.CDS.1826) or (Parageobacillus_toebii_MAG_03__testmultiplegenomes.RAST.CDS.2143 or Parageobacillus_toebii_MAG_03__testmultiplegenomes.RAST.CDS.1227 or Parageobacillus_toebii_MAG_03__testmultiplegenomes.RAST.CDS.1304 or Parageobacillus_toebii_MAG_03__testmultiplegenomes.RAST.CDS.1476)

11. Hexanoyl-CoA:(acceptor) 2,3-oxidoreductase (rxn03251_c0), EC 1.3.3.6, 1.3.8.1, 1.3.99.-
   FAD + H+ + Hexanoyl-CoA <-> FADH2 + (2E)-Hexenoyl-CoA  (cytosol_0)
   Genes: (Parageobacillus_toebii_MAG_03__testmultiplegenomes.RAST.CDS.1825 or Parageobacillus_toebii_MAG_03__testmultiplegenomes.RAST.CDS.1826) or (Parageobacillus_toebii_MAG_03__testmultiplegenomes.RAST.CDS.2143 or Parageobacillus_toebii_MAG_03__testmultiplegenomes.RAST.CDS.1227 or Parageobacillus_toebii_MAG_03__testmultiplegenomes.RAST.CDS.1304 or Parageobacillus_toebii_MAG_03__testmultiplegenomes.RAST.CDS.1476)